Path2Models BMID000000142630: Lysine degradation
Organism: Bacillus subtilis subsp. natto (strain BEST195)
6 reactions and 8 genes.
The model assigns no subsystems; reactions are grouped by the KEGG pathway of their KEGG reaction, so a group may be only a fragment of its pathway. Arrows are two-way because the pipeline did not curate directions.

1. (S)-3-Hydroxybutanoyl-CoA:NAD+ oxidoreductase, EC 1.1.1.157, 1.1.1.211, 1.1.1.35
   H(+) + NADH(2-) + acetoacetyl-CoA(4-) ⇌ (S)-3-hydroxybutanoyl-CoA(4-) + NAD(+)  (intracellular)
   Genes: BSNT_04868 or BSNT_03596

2. (S)-3-Hydroxybutanoyl-CoA hydro-lyase, EC 4.2.1.-, 4.2.1.116, 4.2.1.17, 4.2.1.55
   H2O + crotonoyl-CoA(4-) ⇌ (S)-3-hydroxybutanoyl-CoA(4-)  (intracellular)
   Genes: BSNT_04166

3. Acetyl-CoA:acetyl-CoA C-acetyltransferase, EC 2.3.1.16, 2.3.1.9
   CoA + acetoacetyl-CoA(4-) ⇌ 2 acetyl-CoA(4-)  (intracellular)
   Genes: BSNT_01757 or BSNT_03598

4. D-Lysine:2-oxocarboxylate aminotransferase, EC 2.6.1.21
   a 2-oxocarboxylate + D-lysinium(1+) ⇌ a D-amino acid + 6-amino-2-oxohexanoic acid zwitterion  (intracellular)
   Genes: BSNT_01657

5. 2-Oxoadipate:lipoamde 2-oxidoreductase(decarboxylating and acceptor-succinylating), EC 1.2.4.2
   2 H(+) + 2-oxoadipate(2-) + Enzyme N6-(lipoyl)lysine ⇌ CO(2) + [Dihydrolipoyllysine-residue succinyltransferase] S-glutaryldihydrolipoyllysine  (intracellular)
   Genes: BSNT_03153

6. Glutaryl-CoA:dihydrolipoamide S-succinyltransferase, EC 2.3.1.61
   dihydrolipoylprotein + glutaryl-CoA(5-) ⇌ CoA + [Dihydrolipoyllysine-residue succinyltransferase] S-glutaryldihydrolipoyllysine  (intracellular)
   Genes: BSNT_03152

Genes: BSNT_04868, BSNT_03596, BSNT_04166, BSNT_01757, BSNT_03598, BSNT_01657, BSNT_03153, BSNT_03152